SRR9220717.asm1 (Gibbons-Lab/2021_microbiome_course_data): Exchange and demand reactions
Organism: an organism or community that the file does not name
445 reactions.

Boundary reactions, cytosol, leaves the system: 2-Octaprenyl-6-hydroxyphenol; P-Cresol; Aminoacetaldehyde; Heme O C49H56FeN4O5; Lipoate (protein bound); Siroheme; 4-Hydroxy-benzyl alcohol.
Boundary reactions, extracellular space, both ways: (R)-Propane-1,2-diol; (S)-Propane-1,2-diol; 1,4-alpha-D-glucan; 1,5-Diaminopentane; 2',3'-Cyclic AMP; 2',3'-Cyclic CMP; 2',3'-Cyclic GMP; 2',3'-Cyclic UMP; 2,3-diaminopropionate; 2,5-diketo-D-gluconate; Meso-2,6-Diaminoheptanedioate; 2-Aminoethylphosphonate; 2-Dehydro-3-deoxy-D-gluconate; 2 Hydroxymethyl phenol; N 2 methyl 3 5 dinitrophenyl 4 methyl 3 5 dinitroaniline; D-Glycerate 2-phosphate; 3,4-Dihydroxyphenylacetaldehyde; N N bis 3 5 dinitrotolyl amine; 3 AMP; 3 CMP; Guanosine 3 phosphate; 3 Hydroxy 4 acetylthiobutanoic acid; 3-hydroxycinnamic acid; 3 Hydroxyphenylacetic acid C8H8O3; 3-(3-hydroxy-phenyl)propionate; 3-Methylbutanoic acid; 3-Oxoadipate; 3-Phospho-D-glycerate; 3 UMP; 4-Aminobutanoate; 4-aminobenzoyl-glutamate; 4-Amino-5-hydroxymethyl-2-methylpyrimidine; 4 Hydroxyphenylacetic acid C8H8O3; 4-Hydroxyphenylacetaldehyde; 4-Hydroxyphenylacetate; 4-Hydroxy-L-threonine; 5-Dehydro-D-gluconate; 5'-deoxyribose; 5-Methylthio-5-deoxy-D-ribulose 1-phosphate; 5-Methylthio-D-ribose; 6 Aminopenicillanic acid; 6 acetylthiohexanoic acid; L-alanine-D-glutamate-meso-2,6-diaminoheptanedioate-D-alanine; L-alanine-D-glutamate-meso-2,6-diaminoheptanedioate; L-alanine-D-glutamate; L-alanine-L-glutamate; Acetate; Acetoacetate; Acetaldehyde; N-Acetyl-D-galactosamine 1-phosphate; N-Acetyl-D-galactosamine; N-Acetyl-D-glucosamine 1-phosphate; N-Acetyl-D-glucosamine; N-Acetyl-D-mannosamine; N-Acetylmuramate; N-Acetylneuraminate; Cis-Aconitate; O-Acetyl-L-serine; R Acetoin; Adenine; Adenosine; Agmatine; Aminoimidazole-riboside; 2-Oxoglutarate; Beta-Alanine; Ala L asp L; Ala L glu L; Ala-L-Thr-L; D-Alanine; L-Alanine; Ala-Gln; Ala-His; Ala-Leu; D-Alanyl-D-alanine; L-alanylglycine; L alaninylhistidine; L alaninylleucine; L alaninylthreonine; L alaninyltryptophan; D-Allose; Allantoin; AMP; N-Acetyl-D-glucosamine(anhydrous)N-Acetylmuramic acid; D Arabinose; L-Arabinose; Arbutin; L-Arginine; L-Ascorbate; L-Asparagine; Arsenite; Arsenate; L-Aspartate; Butyrate (n-C4:0); Butanesulfonate; Butanesulfonate; Benzoate; Calcium; L-Carnosine; Cellobiose; Cys Gly; Choline; N,N'-diacetylchitobiose; Citrate; Chloride; Carboxymycobactin T (R=8 carbon, final carbon is carboxyl group); CMP; CO2; Carbon monoxide; Co2+; Coprogen; Coprogen unloaded (no Fe(III)); Creatine cytosol; L-Carnitine; Cytosine; Crotonobetaine; Copper; Cu+; Hydrogen cyanide; Cyanate; D-Cysteine; L-Cysteine; Cytidine; Diacetylchitobiose; Deoxyadenosine; DAMP; Decanoate (n-C10:0); DCMP; Deoxycytidine; Dodecanoate (n-C12:0); DGMP; Deoxyguanosine; Dihydroxyacetone; DIMP C10H12N4O7P; Deoxyinosine; Dimethyl sulfide; Dimethyl sulfoxide; Dopamine; Deoxyribose; DTMP; DUMP; Deoxyuridine; 1-deoxy-D-xylulose; D-Xylonate; Enterochelin; Ethanolamine; Ethanesulfonate; Ethanesulfonate; Ethanol; D-Fructose 6-phosphate; Flavin adenine dinucleotide oxidized.
Boundary reactions, extracellular space, both ways: Formaldehyde; Fe2+; Iron (Fe3+); Fe(III)dicitrate; 2-3-dihydroxybenzoylserine trimer-Fe-III; Ferric 2,3-dihydroxybenzoylserine; Fe(III)hydroxamate; Fe(III)hydoxamate, unloaded; Ferrypyoverdine P putida KT2440 specific; Fe-enterobactin; Generic ferrioxamine-Fe-III; Ferroxamine minus Fe(3); FMN C17H19N4O9P; Folate; Formate; Formamide; D-Fructose; D-Fructuronate; L-Fucose; Fumarate; D-Glucose 1-phosphate; Sn-Glycero-3-phosphocholine; Sn-Glycero-3-phosphoethanolamine; Glycerophosphoglycerol; Sn-Glycero-3-phospho-1-inositol; Glycerophosphoserine; D-Glucose 6-phosphate; Alpha-D-Galactose 1-phosphate; Beta D-Galactose; D-Galactose; D Galactosamine C6H13NO5; D-Galactarate; D-Galactonate; L-Galactonate; D Galactarate; Galactitol; D-Galacturonate; D-Glucosamine 6-phosphate; D-Glucosamine; GDP; D-Glucose; Alpha D-glucose; D-Gluconate; D-Glucarate; D-Glucuronate 1-phosphate; D-Glucuronate; L-Glutamine; L-Glutamate; Beta-1,3/1,4-glucan (Barley, n=4, Glc beta1->3,4 Glc); Beta-1,3/1,4-glucan (Barley, n=6, Glc beta1->3,4 Glc); Gly asn L; Gly asp L; Gly-Cys; Glycine; Gly-Gln; Gly glu L; Gly-Leu; Gly-Met; Gly-Phe; Gly pro L C7H12N2O3; Gly-Tyr; D-Glyceraldehyde; Glycine betaine; Glycerol 2-phosphate; Glycerol 3-phosphate; (R)-Glycerate; Glycerol; Glycolate; L glycinylglutamine; L glycinylglutamate; Glycylglycine; Glycine-glycine-glutamine tripeptide; L Glycinylmethionine; Glycylphenylalanine; L glycinylserine; GMP; Guanosine; Oxidized glutathione; Reduced glutathione; GTP; Guanine; Hydrogen; Hydrogen peroxide; H2O; Hydrogen sulfide; H+; Bicarbonate; Hexadecanoate (n-C16:0); Hexadecenoate (n-C16:1); Hexanesulfonate; L-Histidine; L histidinylglycine; L histidinylhistidine; L-Homoserine; Heptanoate; Hydroquinone; Hexanoate (n-C6:0); Hypoxanthine; Isobutanol; Isocitrate; Indole 3 acetaldehyde; L-Idonate; L-Isoleucine; IMP; Indole 3 acetate; Indole; Myo-Inositol; Inosine; Isethionic acid; Iron bound extracellular staphyloferrin A; Iron bound extracellular staphyloferrin B; Isethionate; Potassium; D-Lactate; L-Lactate; Lactose; L-Leucine; Leucylleucine; Lipoate; Laminaribiose; Linoleic acid (all cis C18:2) n-6; L-Lysine; Lysine-glutamine-glycine tripeptide; L-Lyxose; M-Xylene; Alpha Methyl D glucoside; D-Malate; L-Malate; Maltose; Maltoheptaose; Maltohexaose; Maltopentaose; Maltotriose; Maltotetraose; D-Mannose 6-phosphate; D-Mannose; 2(alpha-D-Mannosyl)-D-glycerate; Beta Methylglucoside; Melibiose; Methanol; Met L ala L C8H16N2O3S; D-Methionine; L-Methionine; 1-O-methyl-Beta-D-glucuronate; L methionine R oxide; L Methionine S oxide; L-methionine-R-sulfoxide; L-Methionine Sulfoxide; Magnesium; Myo-Inositol hexakisphosphate.
Boundary reactions, extracellular space, both ways: S-Methyl-L-methionine; Manganese; D-Mannitol; Molybdate; Methanesulfonate; (2R,4S)-2-methyl-2,3,3,4-tetrahydroxytetrahydrofuran; Nitrous oxide; Nicotinate; Ammonium; NMN; Nitrite; Nitrate; Nitric oxide; Nonanoate; O2; Superoxide anion; Oxaloacetate; Octadecanoate (n-C18:0); Octadecenoate (n-C18:1); Octanoate (n-C8:0); D-Ornithine; L Ornithine; Ornithine; Orotate; P-methyltoluene; Phenylacetic acid; Phenylacetaldehyde; Phenylethyl alcohol; Phenethylamine; Penicillin G C16H18N2O4S; Pentanesulfonate; Phosphoenolpyruvate; L-Phenylalanine; 10 Phenyldecanoic acid; 7 Phenylheptanoic acid; 6 Phenylhexanoic acid; Protoheme; 9 Phenylnonanoic acid; 8 Phenyloctanoic acid; 5 phenylvaleric acid; Phosphate; (R)-Pantothenate; Propionate (n-C3:0); Propanal; Phosphonate; Diphosphate; Phenylpropanoate; Phosphonate; L-Proline; L-Prolinylglycine; Proline-histidine-glutamine tripeptide; O-Phospho-L-serine; Pseudouridine; Pentanoate; Putrescine; Petroselaidic acid; Pyridoxamine; Pyridoxal; Pyridoxine; Pyoverdine P putida specific; Pyruvate; Quinate; Alpha-D-Ribose 5-phosphate; Raffinose; D-Ribose; Riboflavin C17H20N4O6; L-Rhamnose; N Ribosylnicotinamide; Sulfur; Salmochelin-S4; Salmochelin-S4-Fe-III; Salicin; D-Sorbitol; Selenate; D-Serine; L-Serine; Serine-glutamine-glycine tripeptide; Siroheme; Shikimate; Selenite; Sulfite; Sulfate; Spermidine; Staphyloferrin A; Staphyloferrin B; Succinate; Sucrose; Sulfoacetate; Sulfoacetate; D-Tagatose; D-tartrate; L-tartrate; Taurine; Thiocyanate; Tetrathionate; Tagatose; Thiamin; L-Threonine; L-Threonine O-3-phosphate; Thymine; Thymidine; Trimethylamine; Trimethylamine N-oxide; 2 4 6 Trinitrotoluene; Toluene; Trehalose; L-Tryptophan; Thiosulfate; Tetradecanoate (n-C14:0); Tetradecenoate (n-C14:1); Trithionate; Tyramine; L-Tyrosine; Phosphotyrosine; UDP-N-acetyl-D-glucosamine; Undecaprenyl diphosphate; Undecaprenyl phosphate; UDP-N-acetyl-D-galactosamine; UDPglucose; UDPgalactose; UDP-D-glucuronate; UMP; Uracil; Urate; Urea; Uridine; Vaccenic acid; D Valine; L-Valine; Xanthine; Xanthosine 5'-phosphate; Xanthosine; Xylotriose; D-Xylose; Xylan (4 backbone units, 1 glcur side chain); Xylobiose; L-Xylulose; Zinc.